A KEGG organism pathway
Organism: Staphylococcus aureus subsp. aureus N315 (MRSA/VSSA) (Prokaryotes > Bacteria > Bacilli > Staphylococcus)
The steps and any description are KEGG's general ones. This genome's genes are matched to them by orthology.

[Reaction sequence 1 (genes listed for only part of it)]
Step 1: L-Histidine => Urocanate. L-Histidine <=> Urocanate + Ammonia (R01168, EC 4.3.1.3). Catalysed by histidine ammonia-lyase: hutH (SA0008).
Step 2: Urocanate => 4-Imidazolone-5-propanoate. 4-Imidazolone-5-propanoate <=> Urocanate + H2O (R02914, EC 4.2.1.49). Catalysed by urocanate hydratase: hutU (SA2122).
Step 3: 4-Imidazolone-5-propanoate => N-Formimino-L-glutamate. 4-Imidazolone-5-propanoate + H2O <=> N-Formimino-L-glutamate (R02288, EC 3.5.2.7). Catalysed by imidazolonepropionase: hutI (SA2121).
Step 4: N-Formimino-L-glutamate => N-Formyl-L-glutamate. Reaction R02286. No gene is listed for this step.
Step 5: N-Formyl-L-glutamate => L-Glutamate. Reaction R00525. No gene is listed for this step.
  Alternative to steps 4-5: N-Formimino-L-glutamate => L-Glutamate. N-Formimino-L-glutamate + H2O <=> L-Glutamate + Formamide (R02285, EC 3.5.3.8). Catalysed by formiminoglutamase: ORFID:SA2125 (SA2125).

[Reaction sequence 2 (genes listed for only part of it)]
Step 1: 5-Phospho-alpha-D-ribose 1-diphosphate <=> 1-(5-Phospho-D-ribosyl)-ATP. 1-(5-Phospho-D-ribosyl)-ATP + Diphosphate <=> ATP + 5-Phospho-alpha-D-ribose 1-diphosphate (R01071, EC 2.4.2.17). Catalysed by ATP phosphoribosyltransferase: hisG (SA2471).
Step 2: 1-(5-Phospho-D-ribosyl)-ATP => Phosphoribosyl-AMP. 1-(5-Phospho-D-ribosyl)-ATP + H2O <=> Phosphoribosyl-AMP + Diphosphate (R04035, EC 3.6.1.31). Catalysed by phosphoribosyl-AMP cyclohydrolase / phosphoribosyl-ATP pyrophosphohydrolase: hisI (SA2464).
Step 3: Phosphoribosyl-AMP => 5-(5-Phospho-D-ribosylaminoformimino)-1-(5-phosphoribosyl)-imidazole-4-carboxamide. Phosphoribosyl-AMP + H2O <=> 5-(5-Phospho-D-ribosylaminoformimino)-1-(5-phosphoribosyl)-imidazole-4-carboxamide (R04037, EC 3.5.4.19). Catalysed by phosphoribosyl-AMP cyclohydrolase / phosphoribosyl-ATP pyrophosphohydrolase: hisI.
Step 4: 5-(5-Phospho-D-ribosylaminoformimino)-1-(5-phosphoribosyl)-imidazole-4-carboxamide <=> N-(5'-Phospho-D-1'-ribulosylformimino)-5-amino-1-(5''-phospho-D-ribosyl)-4-imidazolecarboxamide (R04640, EC 5.3.1.16). Catalysed by phosphoribosylformimino-5-aminoimidazole carboxamide ribotide isomerase: ORFID:SA2466 (SA2466).
Step 5: N-(5'-Phospho-D-1'-ribulosylformimino)-5-amino-1-(5''-phospho-D-ribosyl)-4-imidazolecarboxamide => D-erythro-1-(Imidazol-4-yl)glycerol 3-phosphate. N-(5'-Phospho-D-1'-ribulosylformimino)-5-amino-1-(5''-phospho-D-ribosyl)-4-imidazolecarboxamide + L-Glutamine <=> D-erythro-1-(Imidazol-4-yl)glycerol 3-phosphate + 1-(5'-Phosphoribosyl)-5-amino-4-imidazolecarboxamide + L-Glutamate (R04558, EC 4.3.2.10). Catalysed by imidazole glycerol-phosphate synthase subunit HisF: hisF (SA2465); imidazole glycerol-phosphate synthase subunit HisH: hisH (SA2467).
Step 6: D-erythro-1-(Imidazol-4-yl)glycerol 3-phosphate => 3-(Imidazol-4-yl)-2-oxopropyl phosphate. D-erythro-1-(Imidazol-4-yl)glycerol 3-phosphate <=> 3-(Imidazol-4-yl)-2-oxopropyl phosphate + H2O (R03457, EC 4.2.1.19). Catalysed by imidazoleglycerol-phosphate dehydratase: hisB (SA2468).
Step 7: 3-(Imidazol-4-yl)-2-oxopropyl phosphate <=> L-Histidinol phosphate. L-Histidinol phosphate + 2-Oxoglutarate <=> 3-(Imidazol-4-yl)-2-oxopropyl phosphate + L-Glutamate (R03243, EC 2.6.1.9). Catalysed by histidinol-phosphate aminotransferase: ORFID:SA0679 (SA0679), ORFID:SA2469 (SA2469).
Step 8: L-Histidinol phosphate => L-Histidinol. Reaction R03013. No gene is listed for this step.
Step 9: L-Histidinol => L-Histidinal. L-Histidinol + NAD+ <=> L-Histidinal + NADH + H+ (R03012, EC 1.1.1.23). Catalysed by histidinol dehydrogenase: ORFID:SA2470 (SA2470).
Step 10: L-Histidinal => L-Histidine. L-Histidinal + H2O + NAD+ <=> L-Histidine + NADH + H+ (R01163, EC 1.1.1.23). Catalysed by histidinol dehydrogenase: ORFID:SA2470.

[Further reactions]
  Imidazole-4-acetaldehyde => Imidazole-4-acetate. Imidazole-4-acetaldehyde + NAD+ + H2O <=> Imidazole-4-acetate + NADH + H+ (R04065, EC 1.2.1.3). Catalysed by aldehyde dehydrogenase (NAD+): aldA (SA0162), ORFID:SA1924 (SA1924).

Name of this pathway: Histidine metabolism - Staphylococcus aureus subsp. aureus N315 (MRSA/VSSA)
KEGG pathway sau00340
Class: Metabolism > Amino acid metabolism

[Modules complete in this genome]
  Histidine degradation, histidine => N-formiminoglutamate => glutamate (M00045)
